Glycolysis/Gluconeogenesis in an organism or community that the file does not name
Subsystem of tpj13081 (desmondlun/MOST), a genome-scale metabolic model of an organism or community that the file does not name. It holds 4 reactions.

- glucose 1-phosphate (alpha-glucose-1-phosphate) <=> glucose 6-phosphate in the compartment p. PGM_P, no gene assigned.
- Glycerate 3P (3-Phospho-D-glycerate) <=> Glycerate 2P (2-Phospho-D-glycerate) in the compartment p. phosphoglycerate mutase, no gene assigned.
- Glycerate 2P (2-Phospho-D-glycerate) <=> Phosphoenolpyruvate + H2O in the compartment p. phosphopyruvate hydratase (enolase), no gene assigned.
- Glycerate 2P (2-Phospho-D-glycerate) <=> Phosphoenolpyruvate + H2O in the mitochondrion. phosphopyruvate hydratase (enolase), no gene assigned.